Glycerophospholipid metabolism in Methylacidiphilum infernorum V4
Subsystem of KBase model GCF_000019665.1, a genome-scale metabolic model of Methylacidiphilum infernorum V4. It holds 45 reactions and 10 genes.
The model file names no subsystems; reactions are grouped by the subsystem or pathway that their identifiers have in BiGG, VMH, KEGG or MetaCyc, so a group may be only a fragment of its pathway.

1. sn-Glycerol-3-phosphate:NADP+ 2-oxidoreductase, EC 1.1.1.94
   NADP + Glycerol-3-phosphate ⇌ NADPH + H+ + Glycerone-phosphate  (cytosol)
   Genes: MINF_RS00815
   KEGG R00844

2. sn-Glycerol-3-phosphate:NAD+ 2-oxidoreductase, EC 1.1.1.8, 1.1.1.94
   NAD + Glycerol-3-phosphate ⇌ NADH + H+ + Glycerone-phosphate  (cytosol)
   Genes: MINF_RS00815
   KEGG R00842

3. glycerol-3-phosphate acyltransferase (C18:0), EC 2.3.1.15
   H+ + Glycerol-3-phosphate + Octadecanoyl-ACP → ACP + 1-octadecanoyl-sn-glycerol 3-phosphate  (cytosol)
   Genes: MINF_RS05410 and MINF_RS00820

4. 1-octadecanoyl-sn-glycerol 3-phosphate O-acyltransferase (n-C18:0), EC 2.3.1.51
   2 H+ + Octadecanoyl-ACP + 1-octadecanoyl-sn-glycerol 3-phosphate → ACP + 1,2-dioctadecanoyl-sn-glycerol 3-phosphate  (cytosol)
   Genes: MINF_RS06885 and MINF_RS04700

5. CDP-diacylglycerol synthetase (n-C18:0), EC 2.7.7.41
   CTP + 1,2-dioctadecanoyl-sn-glycerol 3-phosphate ⇌ PPi + H+ + CDP-1,2-dioctadecanoylglycerol  (cytosol)
   Genes: MINF_RS00055

6. Phosphatidylserine syntase (n-C18:0), EC 2.7.8.8
   L-Serine + CDP-1,2-dioctadecanoylglycerol → CMP + 2 H+ + phosphatidylserine dioctadecanoyl  (cytosol)
   Genes: MINF_RS00065

7. Phosphatidylserine decarboxylase (n-C18:0), EC 4.1.1.65
   2 H+ + phosphatidylserine dioctadecanoyl ⇌ CO2 + phosphatidylethanolamine dioctadecanoyl  (cytosol)
   Genes: MINF_RS00060

8. Phosphatidylglycerol synthase (n-C18:0), EC 2.7.8.5
   Glycerol-3-phosphate + CDP-1,2-dioctadecanoylglycerol ⇌ CMP + Phosphatidylglycerophosphate dioctadecanoyl  (cytosol)
   Genes: MINF_RS00790 and MINF_RS09775

9. phosphatidylglycerol phosphate phosphatase (n-C18:0), EC 3.1.3.27
   H2O + Phosphatidylglycerophosphate dioctadecanoyl → Phosphate + H+ + Phosphatidylglycerol dioctadecanoyl  (cytosol)

10. glycerol-3-phosphate acyltransferase (C12:0), EC 2.3.1.15
   Glycerol-3-phosphate + Dodecanoyl-ACP → ACP + 1-dodecanoyl-sn-glycerol 3-phosphate  (cytosol)
   Genes: MINF_RS05410 and MINF_RS00820

11. 1-tetradecanoyl-sn-glycerol 3-phosphate O-acyltransferase (n-C12:0), EC 2.3.1.51
   H+ + Dodecanoyl-ACP + 1-dodecanoyl-sn-glycerol 3-phosphate → ACP + 1,2-didodecanoyl-sn-glycerol 3-phosphate  (cytosol)
   Genes: MINF_RS06885 and MINF_RS04700

12. CDP-diacylglycerol synthetase (n-C12:0), EC 2.7.7.41
   CTP + 1,2-didodecanoyl-sn-glycerol 3-phosphate ⇌ PPi + H+ + CDP-1,2-didodecanoylglycerol  (cytosol)
   Genes: MINF_RS00055

13. Phosphatidylserine syntase (n-C12:0), EC 2.7.8.8
   L-Serine + CDP-1,2-didodecanoylglycerol → CMP + 2 H+ + phosphatidylserine didodecanoyl  (cytosol)
   Genes: MINF_RS00065

14. Phosphatidylserine decarboxylase (n-C12:0), EC 4.1.1.65
   2 H+ + phosphatidylserine didodecanoyl ⇌ CO2 + phosphatidylethanolamine didodecanoyl  (cytosol)
   Genes: MINF_RS00060

15. Phosphatidylglycerol synthase (n-C12:0), EC 2.7.8.5
   Glycerol-3-phosphate + CDP-1,2-didodecanoylglycerol ⇌ CMP + Phosphatidylglycerophosphate didodecanoyl  (cytosol)
   Genes: MINF_RS00790 and MINF_RS09775

16. glycerol-3-phosphate acyltransferase (C14:0), EC 2.3.1.15
   Glycerol-3-phosphate + Myristoyl-ACP → ACP + 1-tetradecanoyl-sn-glycerol 3-phosphate  (cytosol)
   Genes: MINF_RS05410 and MINF_RS00820

17. 1-tetradecanoyl-sn-glycerol 3-phosphate O-acyltransferase (n-C14:0), EC 2.3.1.51
   H+ + Myristoyl-ACP + 1-tetradecanoyl-sn-glycerol 3-phosphate → ACP + 1,2-ditetradecanoyl-sn-glycerol 3-phosphate  (cytosol)
   Genes: MINF_RS06885 and MINF_RS04700

18. CDP-diacylglycerol synthetase (n-C14:0), EC 2.7.7.41
   CTP + 1,2-ditetradecanoyl-sn-glycerol 3-phosphate ⇌ PPi + H+ + CDP-1,2-ditetradecanoylglycerol  (cytosol)
   Genes: MINF_RS00055

19. Phosphatidylserine syntase (n-C14:0), EC 2.7.8.8
   L-Serine + CDP-1,2-ditetradecanoylglycerol → CMP + 2 H+ + phosphatidylserine ditetradecanoyl  (cytosol)
   Genes: MINF_RS00065

20. Phosphatidylserine decarboxylase (n-C14:0), EC 4.1.1.65
   2 H+ + phosphatidylserine ditetradecanoyl ⇌ CO2 + phosphatidylethanolamine ditetradecanoyl  (cytosol)
   Genes: MINF_RS00060

21. Phosphatidylglycerol synthase (n-C14:0), EC 2.7.8.5
   Glycerol-3-phosphate + CDP-1,2-ditetradecanoylglycerol ⇌ CMP + Phosphatidylglycerophosphate ditetradecanoyl  (cytosol)
   Genes: MINF_RS00790 and MINF_RS09775

22. glycerol-3-phosphate acyltransferase (C18:1), EC 2.3.1.15
   2 H+ + Glycerol-3-phosphate + Octadecenoyl-ACP → ACP + 1-octadec-11-enoyl-sn-glycerol 3-phosphate  (cytosol)
   Genes: MINF_RS05410 and MINF_RS00820

23. 1-octadec-7-enoyl-sn-glycerol 3-phosphate O-acyltransferase (n-C18:1), EC 2.3.1.51
   H+ + Octadecenoyl-ACP + 1-octadec-11-enoyl-sn-glycerol 3-phosphate → ACP + 1,2-dioctadec-11-enoyl-sn-glycerol 3-phosphate  (cytosol)
   Genes: MINF_RS06885 and MINF_RS04700

24. CDP-diacylglycerol synthetase (n-C18:1), EC 2.7.7.41
   CTP + 1,2-dioctadec-11-enoyl-sn-glycerol 3-phosphate ⇌ PPi + H+ + CDP-1,2-dioctadec-11-enoylglycerol  (cytosol)
   Genes: MINF_RS00055

25. Phosphatidylglycerol synthase (n-C18:1), EC 2.7.8.5
   Glycerol-3-phosphate + CDP-1,2-dioctadec-11-enoylglycerol ⇌ CMP + Phosphatidylglycerophosphate dioctadec-11-enoyl  (cytosol)
   Genes: MINF_RS00790 and MINF_RS09775

26. Phosphatidylserine syntase (n-C18:1), EC 2.7.8.8
   L-Serine + CDP-1,2-dioctadec-11-enoylglycerol → CMP + 2 H+ + phosphatidylserine dioctadec-11-enoyl  (cytosol)
   Genes: MINF_RS00065

27. Phosphatidylserine decarboxylase (n-C18:1), EC 4.1.1.65
   2 H+ + phosphatidylserine dioctadec-11-enoyl ⇌ CO2 + phosphatidylethanolamine dioctadec-11-enoyl  (cytosol)
   Genes: MINF_RS00060

28. glycerol-3-phosphate acyltransferase (C14:1), EC 2.3.1.15
   2 H+ + Glycerol-3-phosphate + Tetradecenoyl-ACP → ACP + 1-tetradec-7-enoyl-sn-glycerol 3-phosphate  (cytosol)
   Genes: MINF_RS05410 and MINF_RS00820

29. 1-tetradec-7-enoyl-sn-glycerol 3-phosphate O-acyltransferase (n-C14:1), EC 2.3.1.51
   H+ + Tetradecenoyl-ACP + 1-tetradec-7-enoyl-sn-glycerol 3-phosphate → ACP + 1,2-ditetradec-7-enoyl-sn-glycerol 3-phosphate  (cytosol)
   Genes: MINF_RS06885 and MINF_RS04700

30. CDP-diacylglycerol synthetase (n-C14:1), EC 2.7.7.41
   CTP + 1,2-ditetradec-7-enoyl-sn-glycerol 3-phosphate ⇌ PPi + H+ + CDP-1,2-ditetradec-7-enoylglycerol  (cytosol)
   Genes: MINF_RS00055

31. Phosphatidylglycerol synthase (n-C14:1), EC 2.7.8.5
   Glycerol-3-phosphate + CDP-1,2-ditetradec-7-enoylglycerol ⇌ CMP + Phosphatidylglycerophosphate ditetradec-7-enoyl  (cytosol)
   Genes: MINF_RS00790 and MINF_RS09775

32. Phosphatidylserine syntase (n-C14:1), EC 2.7.8.8
   L-Serine + CDP-1,2-ditetradec-7-enoylglycerol → CMP + 2 H+ + phosphatidylserine ditetradec-7-enoyl  (cytosol)
   Genes: MINF_RS00065

33. Phosphatidylserine decarboxylase (n-C14:1), EC 4.1.1.65
   2 H+ + phosphatidylserine ditetradec-7-enoyl ⇌ CO2 + phosphatidylethanolamine ditetradec-7-enoyl  (cytosol)
   Genes: MINF_RS00060

34. glycerol-3-phosphate acyltransferase (C16:1), EC 2.3.1.15
   2 H+ + Glycerol-3-phosphate + Hexadecenoyl-ACP → ACP + 1-hexadec-9-enoyl-sn-glycerol 3-phosphate  (cytosol)
   Genes: MINF_RS05410 and MINF_RS00820

35. 1-hexadec-7-enoyl-sn-glycerol 3-phosphate O-acyltransferase (n-C16:1), EC 2.3.1.51
   H+ + Hexadecenoyl-ACP + 1-hexadec-9-enoyl-sn-glycerol 3-phosphate → ACP + 1,2-dihexadec-9-enoyl-sn-glycerol 3-phosphate  (cytosol)
   Genes: MINF_RS06885 and MINF_RS04700

36. CDP-diacylglycerol synthetase (n-C16:1), EC 2.7.7.41
   CTP + 1,2-dihexadec-9-enoyl-sn-glycerol 3-phosphate ⇌ PPi + H+ + CDP-1,2-dihexadec-9-enoylglycerol  (cytosol)
   Genes: MINF_RS00055

37. Phosphatidylserine syntase (n-C16:1), EC 2.7.8.8
   L-Serine + CDP-1,2-dihexadec-9-enoylglycerol → CMP + 2 H+ + phosphatidylserine dihexadec-9-enoyl  (cytosol)
   Genes: MINF_RS00065

38. Phosphatidylserine decarboxylase (n-C16:1), EC 4.1.1.65
   2 H+ + phosphatidylserine dihexadec-9-enoyl ⇌ CO2 + phosphatidylethanolamine dihexadec-9enoyl  (cytosol)
   Genes: MINF_RS00060

39. Phosphatidylglycerol synthase (n-C16:1), EC 2.7.8.5
   Glycerol-3-phosphate + CDP-1,2-dihexadec-9-enoylglycerol ⇌ CMP + Phosphatidylglycerophosphate dihexadec-9-enoyl  (cytosol)
   Genes: MINF_RS00790 and MINF_RS09775

40. glycerol-3-phosphate acyltransferase (C16:0), EC 2.3.1.15
   2 H+ + Glycerol-3-phosphate + Palmitoyl-ACP → ACP + 1-hexadecanoyl-sn-glycerol 3-phosphate  (cytosol)
   Genes: MINF_RS05410 and MINF_RS00820

41. 1-hexadecanoyl-sn-glycerol 3-phosphate O-acyltransferase (n-C16:0), EC 2.3.1.51
   H+ + Palmitoyl-ACP + 1-hexadecanoyl-sn-glycerol 3-phosphate → ACP + 1,2-dihexadecanoyl-sn-glycerol 3-phosphate  (cytosol)
   Genes: MINF_RS06885 and MINF_RS04700

42. CDP-diacylglycerol synthetase (n-C16:0), EC 2.7.7.41
   CTP + 1,2-dihexadecanoyl-sn-glycerol 3-phosphate ⇌ PPi + H+ + CDP-1,2-dihexadecanoylglycerol  (cytosol)
   Genes: MINF_RS00055

43. Phosphatidylglycerol synthase (n-C16:0), EC 2.7.8.5
   Glycerol-3-phosphate + CDP-1,2-dihexadecanoylglycerol ⇌ CMP + Phosphatidylglycerophosphate dihexadecanoyl  (cytosol)
   Genes: MINF_RS00790 and MINF_RS09775

44. Phosphatidylserine syntase (n-C16:0), EC 2.7.8.8
   L-Serine + CDP-1,2-dihexadecanoylglycerol → CMP + 2 H+ + phosphatidylserine dihexadecanoyl  (cytosol)
   Genes: MINF_RS00065

45. Phosphatidylserine decarboxylase (n-C16:0), EC 4.1.1.65
   2 H+ + phosphatidylserine dihexadecanoyl ⇌ CO2 + phosphatidylethanolamine dihexadecanoyl  (cytosol)
   Genes: MINF_RS00060

Genes: MINF_RS06885, MINF_RS04700, MINF_RS00055, MINF_RS00065, MINF_RS00060, MINF_RS00815, MINF_RS05410, MINF_RS00820, MINF_RS00790, MINF_RS09775